AGORA2 Salmonella enterica subsp enterica serovar Agona str 46 E 09: Peptide metabolism
Organism: Salmonella enterica subsp enterica serovar Agona str 46 E 09
18 reactions and 9 genes.

- L-alanyl-L-aspartate + H2O ⇌ L-alanine + L-aspartate in the cytosol. Hydrolysis of L-alanyl-L-aspartate (EC 3.4.11.23), encoded by (WP_001018214.1 or SA46_RS26605) or SA46_RS18685 or SA46_RS15040 or SA46_RS20505 or SA46_RS21075 or (WP_000133541.1 or SA46_RS21740) or (SA46_RS21075 or SA46_RS11415).
- L-alanyl-L-glutamine + H2O ⇌ L-alanine + L-glutamine in the cytosol. Hydrolysis of L-alanyl-L-glutamine (EC 3.4.11.23), encoded by (SA46_RS26605 or WP_001018214.1) or SA46_RS18685 or SA46_RS15040 or SA46_RS20505 or SA46_RS21075 or (WP_000133541.1 or SA46_RS21740) or (SA46_RS11415 or SA46_RS21075).
- L-alanyl-L-glutamate + H2O ⇌ L-alanine + L-glutamate in the cytosol. Hydrolysis of L-alanyl-L-glutamate (EC 3.4.11.23), encoded by (WP_001018214.1 or SA46_RS26605) or SA46_RS18685 or SA46_RS15040 or SA46_RS20505 or SA46_RS21075 or (WP_000133541.1 or SA46_RS21740) or (SA46_RS11415 or SA46_RS21075).
- L-alanylglycine + H2O ⇌ L-alanine + Glycine in the cytosol. Hydrolysis of L-alanylglycine (EC 3.4.11.23), encoded by (SA46_RS26605 or WP_001018214.1) or SA46_RS18685 or SA46_RS15040 or SA46_RS20505 or SA46_RS21075 or (SA46_RS21740 or WP_000133541.1) or (SA46_RS11415 or SA46_RS21075).
- L-alanyl-L-histidine + H2O ⇌ L-alanine + L-histidine in the cytosol. Hydrolysis of L-alanyl-L-histidine (EC 3.4.11.23), encoded by (WP_001018214.1 or SA46_RS26605) or SA46_RS18685 or SA46_RS15040 or SA46_RS20505 or SA46_RS21075 or (WP_000133541.1 or SA46_RS21740) or (SA46_RS21075 or SA46_RS11415).
- L-alanyl-L-leucine + H2O ⇌ L-alanine + L-leucine in the cytosol. Hydrolysis of L-alanyl-L-leucine (EC 3.4.11.23), encoded by (SA46_RS26605 or WP_001018214.1) or SA46_RS18685 or SA46_RS15040 or SA46_RS20505 or SA46_RS21075 or (SA46_RS21740 or WP_000133541.1) or (SA46_RS21075 or SA46_RS11415).
- L-alanyl-L-threonine + H2O ⇌ L-alanine + L-threonine in the cytosol. Hydrolysis of L-alanyl-L-threonine (EC 3.4.11.23), encoded by (SA46_RS26605 or WP_001018214.1) or SA46_RS18685 or SA46_RS15040 or SA46_RS20505 or SA46_RS21075 or (WP_000133541.1 or SA46_RS21740) or (SA46_RS21075 or SA46_RS11415).
- H2O + L-methionyl-L-alanine ⇌ L-alanine + L-methionine in the cytosol. Hydrolysis of L-methionyl-L-alanine (EC 3.4.11.23), encoded by (WP_001018214.1 or SA46_RS26605) or SA46_RS18685 or SA46_RS15040 or SA46_RS20505 or SA46_RS21075 or (WP_000133541.1 or SA46_RS21740) or (SA46_RS11415 or SA46_RS21075).
- Glycyl-L-methionine + H2O ⇌ Glycine + L-methionine in the cytosol. Hydrolysis of Glycyl-L-methionine (EC 3.4.11.23), encoded by (SA46_RS26605 or WP_001018214.1) or SA46_RS18685 or SA46_RS15040 or SA46_RS20505 or SA46_RS21075 or (WP_000133541.1 or SA46_RS21740) or (SA46_RS11415 or SA46_RS21075).
- Glycyl-L-asparagine + H2O ⇌ L-asparagine + Glycine in the cytosol. Hydrolysis of Glycyl-L-asparagine (EC 3.4.11.23), encoded by (WP_001018214.1 or SA46_RS26605) or SA46_RS18685 or SA46_RS15040 or SA46_RS20505 or SA46_RS21075 or (WP_000133541.1 or SA46_RS21740) or (SA46_RS21075 or SA46_RS11415).
- Glycyl-L-aspartate + H2O ⇌ L-aspartate + Glycine in the cytosol. Hydrolysis of Glycyl-L-aspartate (EC 3.4.11.23), encoded by (SA46_RS26605 or WP_001018214.1) or SA46_RS18685 or SA46_RS15040 or SA46_RS20505 or SA46_RS21075 or (SA46_RS21740 or WP_000133541.1) or (SA46_RS11415 or SA46_RS21075).
- Glycyl-L-glutamine + H2O ⇌ L-glutamine + Glycine in the cytosol. Hydrolysis of Glycyl-L-glutamine (EC 3.4.11.23), encoded by (SA46_RS26605 or WP_001018214.1) or SA46_RS18685 or SA46_RS15040 or SA46_RS20505 or SA46_RS21075 or (SA46_RS21740 or WP_000133541.1) or (SA46_RS21075 or SA46_RS11415).
- Glycyl-L-glutamate + H2O ⇌ L-glutamate + Glycine in the cytosol. Hydrolysis of Glycyl-L-glutamate (EC 3.4.11.23), encoded by (WP_001018214.1 or SA46_RS26605) or SA46_RS18685 or SA46_RS15040 or SA46_RS20505 or SA46_RS21075 or (WP_000133541.1 or SA46_RS21740) or (SA46_RS21075 or SA46_RS11415).
- Glycylleucine + H2O ⇌ Glycine + L-leucine in the cytosol. Hydrolysis of Glycylleucine (EC 3.4.11.2), encoded by (SA46_RS26605 or WP_001018214.1) or SA46_RS18685 or SA46_RS15040 or SA46_RS20505 or SA46_RS21075 or (WP_000133541.1 or SA46_RS21740) or (SA46_RS11415 or SA46_RS21075).
- Glycylphenylalanine + H2O ⇌ Glycine + L-phenylalanine in the cytosol. Hydrolysis of Glycylphenylalanine (EC 3.4.11.2), encoded by (SA46_RS26605 or WP_001018214.1) or SA46_RS18685 or SA46_RS15040 or SA46_RS20505 or SA46_RS21075 or (SA46_RS21740 or WP_000133541.1) or (SA46_RS11415 or SA46_RS21075).
- Glycylproline + H2O ⇌ Glycine + L-proline in the cytosol. Hydrolysis of Prolylglycine (EC 3.4.13.18), encoded by (WP_001018214.1 or SA46_RS26605) or SA46_RS18685 or SA46_RS15040 or SA46_RS20505 or SA46_RS21075 or (SA46_RS21740 or WP_000133541.1) or (SA46_RS21075 or SA46_RS11415).
- Glycyl-L-tyrosine + H2O ⇌ Glycine + L-tyrosine in the cytosol. Hydrolysis of Glycyl-L-tyrosine (EC 3.4.11.23), encoded by (SA46_RS26605 or WP_001018214.1) or SA46_RS18685 or SA46_RS15040 or SA46_RS20505 or SA46_RS21075 or (WP_000133541.1 or SA46_RS21740) or (SA46_RS21075 or SA46_RS11415).
- Gly-Cys + H2O → L-cysteine + Glycine in the cytosol. Gly-Cys aminopeptidase, encoded by (SA46_RS26605 or WP_001018214.1) or SA46_RS18685 or SA46_RS15040 or SA46_RS20505 or SA46_RS21075 or (SA46_RS21740 or WP_000133541.1) or (SA46_RS11415 or SA46_RS21075).